blankName (saracardoso/Metabolic_Models): Fatty acid biosynthesis (unsaturated)
Organism: Homo sapiens
32 reactions and 15 genes.

reaction | equation | compartment | EC | gene rule | PMID
MAR02305 | H+ + malonyl-CoA + oleoyl-CoA → 3-oxo-11-cis-eicosenoyl-CoA + CO2 + CoA | cytosol | 2.3.1.199 | ELOVL5 or ELOVL1 or ELOVL4 or ELOVL3 or ELOVL7 or ELOVL6 or ELOVL2 | 10970790
MAR02307 | 3-oxo-11-cis-eicosenoyl-CoA + H+ + NADPH → 3(S)-hydroxy-11-cis-eicosenoyl-CoA + NADP+ | cytosol | 1.1.1.330 | HSD17B12 | 10970790
MAR02309 | 3(S)-hydroxy-11-cis-eicosenoyl-CoA → H2O + trans,cis-2,11-eicosadienoyl-CoA | cytosol | 4.2.1.134 | HACD3 or HIGD2A or HACD1 or HACD4 or HACD2 | 10970790
MAR02311 | H+ + NADPH + trans,cis-2,11-eicosadienoyl-CoA → (11Z)-eicosenoyl-CoA + NADP+ | cytosol | 1.3.1.93 | TECR or TECRL | 10970790
MAR02315 | (11Z)-eicosenoyl-CoA + H+ + malonyl-CoA → 3-oxo-13cis-docosenoyl-CoA + CO2 + CoA | cytosol | 2.3.1.199 | ELOVL5 or ELOVL1 or ELOVL4 or ELOVL3 or ELOVL7 or ELOVL6 or ELOVL2 | 10970790
MAR02317 | 3-oxo-13cis-docosenoyl-CoA + H+ + NADPH → 3(S)-hydroxy-13-cis-docosenoyl-CoA + NADP+ | cytosol | 1.1.1.330 | HSD17B12 | 10970790
MAR02319 | 3(S)-hydroxy-13-cis-docosenoyl-CoA → H2O + trans,cis-2,13-docosadienoyl-CoA | cytosol | 4.2.1.134 | HACD3 or HIGD2A or HACD1 or HACD4 or HACD2 | 10970790
MAR02321 | H+ + NADPH + trans,cis-2,13-docosadienoyl-CoA → (13Z)-docosenoyl-CoA + NADP+ | cytosol | 1.3.1.93 | TECR or TECRL | 10970790
MAR02324 | (13Z)-docosenoyl-CoA + H+ + malonyl-CoA → 3-oxo-cis-15-tetracosaenoyl-CoA + CO2 + CoA | cytosol | 2.3.1.199 | ELOVL5 or ELOVL1 or ELOVL4 or ELOVL3 or ELOVL7 or ELOVL6 or ELOVL2 | 10970790
MAR02326 | 3-oxo-cis-15-tetracosaenoyl-CoA + H+ + NADPH → 3(S)-hydroxy-cis-15-tetracosaenoyl-CoA + NADP+ | cytosol | 1.1.1.330 | HSD17B12 | 10970790
MAR02328 | 3(S)-hydroxy-cis-15-tetracosaenoyl-CoA → H2O + trans,cis-2,15-tetracosadienoyl-CoA | cytosol | 4.2.1.134 | HACD3 or HIGD2A or HACD1 or HACD4 or HACD2 | 10970790
MAR02330 | H+ + NADPH + trans,cis-2,15-tetracosadienoyl-CoA → (15Z)-tetracosenoyl-CoA + NADP+ | cytosol | 1.3.1.93 | TECR or TECRL | 10970790
MAR02332 | (15Z)-tetracosenoyl-CoA + H+ + malonyl-CoA → 3-oxo-hexacosenoyl-CoA + CO2 + CoA | cytosol | 2.3.1.199 | ELOVL5 or ELOVL1 or ELOVL4 or ELOVL3 or ELOVL7 or ELOVL6 or ELOVL2 | 10970790
MAR02334 | 3-oxo-hexacosenoyl-CoA + H+ + NADPH → 3(S)-hydroxy-hexacosenoyl-CoA + NADP+ | cytosol | 1.1.1.330 | HSD17B12 | 10970790
MAR02336 | 3(S)-hydroxy-hexacosenoyl-CoA → H2O + trans,cis-2,17-hexacosadienoyl-CoA | cytosol | 4.2.1.134 | HACD3 or HIGD2A or HACD1 or HACD4 or HACD2 | 10970790
MAR02338 | H+ + NADPH + trans,cis-2,17-hexacosadienoyl-CoA → hexacosenoyl-CoA + NADP+ | cytosol | 1.3.1.93 | TECR or TECRL | 10970790
MAR02342 | cis-vaccenoyl-CoA + H+ + malonyl-CoA → 3-oxo-13-cis-eicosenoyl-CoA + CO2 + CoA | cytosol | 2.3.1.199 | ELOVL5 or ELOVL1 or ELOVL4 or ELOVL3 or ELOVL7 or ELOVL6 or ELOVL2 | 10970790
MAR02343 | 3-oxo-13-cis-eicosenoyl-CoA + H+ + NADPH → 3(S)-hydroxy-13-cis-eicosenoyl-CoA + NADP+ | cytosol | 1.1.1.330 | HSD17B12 | 10970790
MAR02344 | 3(S)-hydroxy-13-cis-eicosenoyl-CoA → H2O + trans,cis-2,13-eicosadienoyl-CoA | cytosol | 4.2.1.134 | HACD3 or HIGD2A or HACD1 or HACD4 or HACD2 | 10970790
MAR02345 | H+ + NADPH + trans,cis-2,13-eicosadienoyl-CoA → (13Z)-eicosenoyl-CoA + NADP+ | cytosol | 1.3.1.93 | TECR or TECRL | 10970790
MAR02347 | (7Z)-octadecenoyl-CoA + H+ + malonyl-CoA → 3-oxo-9-cis-eicosenoyl-CoA + CO2 + CoA | cytosol | 2.3.1.199 | ELOVL5 or ELOVL1 or ELOVL4 or ELOVL3 or ELOVL7 or ELOVL6 or ELOVL2 | 10970790
MAR02348 | 3-oxo-9-cis-eicosenoyl-CoA + H+ + NADPH → 3(S)-hydroxy-9-cis-eicosenoyl-CoA + NADP+ | cytosol | 1.1.1.330 | HSD17B12 | 10970790
MAR02349 | 3(S)-hydroxy-9-cis-eicosenoyl-CoA → H2O + trans,cis-2,9-eicosadienoyl-CoA | cytosol | 4.2.1.134 | HACD3 or HIGD2A or HACD1 or HACD4 or HACD2 | 10970790
MAR02350 | H+ + NADPH + trans,cis-2,9-eicosadienoyl-CoA → 9-eicosenoyl-CoA + NADP+ | cytosol | 1.3.1.93 | TECR or TECRL | 10970790
MAR02353 | 9-eicosenoyl-CoA + H+ + malonyl-CoA → 3-oxo-11cis-docosenoyl-CoA + CO2 + CoA | cytosol | 2.3.1.199 | ELOVL5 or ELOVL1 or ELOVL4 or ELOVL3 or ELOVL7 or ELOVL6 or ELOVL2 | 10970790
MAR02354 | 3-oxo-11cis-docosenoyl-CoA + H+ + NADPH → 3(S)-hydroxy-11-cis-docosenoyl-CoA + NADP+ | cytosol | 1.1.1.330 | HSD17B12 | 10970790
MAR02355 | 3(S)-hydroxy-11-cis-docosenoyl-CoA → H2O + trans,cis-2,11-docosadienoyl-CoA | cytosol | 4.2.1.134 | HACD3 or HIGD2A or HACD1 or HACD4 or HACD2 | 10970790
MAR02356 | H+ + NADPH + trans,cis-2,11-docosadienoyl-CoA → (11Z)-docosenoyl-CoA + NADP+ | cytosol | 1.3.1.93 | TECR or TECRL | 10970790
MAR02361 | (6Z,9Z)-octadecadienoyl-CoA + H+ + malonyl-CoA → 3-oxo-eicosadienoyl-CoA + CO2 + CoA | cytosol | 2.3.1.199 | ELOVL5 or ELOVL1 or ELOVL4 or ELOVL3 or ELOVL7 or ELOVL6 or ELOVL2 | 10970790
MAR02362 | 3-oxo-eicosadienoyl-CoA + H+ + NADPH → 3(S)-hydroxy-3-oxo-eicosadienoyl-CoA + NADP+ | cytosol | 1.1.1.330 | HSD17B12 | 10970790
MAR02363 | 3(S)-hydroxy-3-oxo-eicosadienoyl-CoA → H2O + trans,cis-2,8,11-eicosatrienoyl-CoA | cytosol | 4.2.1.134 | HACD3 or HIGD2A or HACD1 or HACD4 or HACD2 | 10970790
MAR02364 | H+ + NADPH + trans,cis-2,8,11-eicosatrienoyl-CoA → (8Z,11Z)-eicosadienoyl-CoA + NADP+ | cytosol | 1.3.1.93 | TECR or TECRL | 10970790

Genes: ELOVL5, ELOVL1, ELOVL4, ELOVL3, ELOVL7, ELOVL6, ELOVL2, HSD17B12, HACD3, HIGD2A, HACD1, HACD4, HACD2, TECR, TECRL